One subsystem of SRR9222310.asm1 (Gibbons-Lab/2021_microbiome_course_data), a genome-scale metabolic model of an organism or community that the file does not name: 14 reactions and 2 genes.
The model file names no subsystems; reactions are grouped by the subsystem or pathway that their identifiers have in BiGG, VMH, KEGG or MetaCyc, so a group may be only a fragment of its pathway.

1. Ampicilin  transport out via proton antiport TtgABC system  periplasmexternal
   Ampicillin [periplasm] + H+ [periplasm] => Ampicillin [extracellular space] + H+ [cytosol]
   Genes: k141_64_29

2. Chloramphenicol extrusion
   Chloramphenicol [cytosol] + H+ [periplasm] => Chloramphenicol [extracellular space] + H+ [cytosol]
   Genes: k141_64_29

3. Chloramphenicol extrusion via ABC system
   ATP [cytosol] + Chloramphenicol [cytosol] + H2O [cytosol] => ADP [cytosol] + Chloramphenicol [extracellular space] + H+ [cytosol] + Phosphate [cytosol]
   Genes: k141_7_47

4. Indole 3 acetic acid export  periplasm
   H+ [periplasm] + Indole 3 acetate [cytosol] => H+ [cytosol] + Indole 3 acetate [periplasm]

5. Indole transport out via proton antiport  cytosolexternal
   H+ [periplasm] + Indole [cytosol] => H+ [cytosol] + Indole [extracellular space]
   Genes: k141_64_29

6. Indole transport out via proton antiport  periplasmexternal
   H+ [periplasm] + Indole [periplasm] => H+ [cytosol] + Indole [extracellular space]
   Genes: k141_64_29

7. M xylene  transport out via proton antiport  cytosolexternal
   H+ [periplasm] + M-Xylene [cytosol] => H+ [cytosol] + M-Xylene [extracellular space]
   Genes: k141_64_29

8. M xylene transport out via proton antiport  periplasmexternal
   H+ [periplasm] + M-Xylene [periplasm] => H+ [cytosol] + M-Xylene [extracellular space]
   Genes: k141_64_29

9. Phenylethanol extrusiont via ABC system
   ATP [cytosol] + H2O [cytosol] + Phenylethyl alcohol [cytosol] => ADP [cytosol] + H+ [cytosol] + Phenylethyl alcohol [extracellular space] + Phosphate [cytosol]
   Genes: k141_7_47

10. P xylene  transport out via proton antiport  cytosolexternal
   H+ [periplasm] + P-methyltoluene [cytosol] => H+ [cytosol] + P-methyltoluene [extracellular space]
   Genes: k141_64_29

11. P xylene transport out via proton antiport  periplasmexternal
   H+ [periplasm] + P-methyltoluene [periplasm] => H+ [cytosol] + P-methyltoluene [extracellular space]
   Genes: k141_64_29

12. Toluene  transport out via proton antiport  cytosolexternal
   H+ [periplasm] + Toluene [cytosol] => H+ [cytosol] + Toluene [extracellular space]
   Genes: k141_64_29

13. Toluene transport out via proton antiport  periplasmexternal
   H+ [periplasm] + Toluene [periplasm] => H+ [cytosol] + Toluene [extracellular space]
   Genes: k141_64_29

14. Tetracycline transport via TtgABC  system
   H+ [periplasm] + Tetracycline [cytosol] => H+ [cytosol] + Tetracycline [extracellular space]
   Genes: k141_64_29

Genes: k141_64_29, k141_7_47

Subsystem: Transport, solvent extrusion